Cardiolipin Biosynthesis CL(14:0/18:3(9Z,12Z,15Z)/20:4(5Z,8Z,11Z,14Z)/22:0) (SMP0096914, PW097937)

Organism: Drosophila melanogaster
Category: Metabolic

Description:
Cardiolipin (CL) is an important component of the inner mitochondrial membrane where it constitutes about 20% of the total lipid composition. It is essential for the optimal function of numerous enzymes that are involved in mitochondrial energy metabolism (Wikipedia). Cardiolipin biosynthesis occurs mainly in the mitochondria, but there also exists an alternative synthesis route for CDP-diacylglycerol that takes place in the endoplasmic reticulum. This second route may supplement this pathway. All membrane-localized enzymes are coloured dark green in the image. First, dihydroxyacetone phosphate (or glycerone phosphate) from glycolysis is used by the cytosolic enzyme glycerol-3-phosphate dehydrogenase [NAD(+)] to synthesize sn-glycerol 3-phosphate. Second, the mitochondrial outer membrane enzyme glycerol-3-phosphate acyltransferase esterifies an acyl-group to the sn-1 position of sn-glycerol 3-phosphate to form 1-acyl-sn-glycerol 3-phosphate (lysophosphatidic acid or LPA). Third, the enzyme 1-acyl-sn-glycerol-3-phosphate acyltransferase converts LPA into phosphatidic acid (PA or 1,2-diacyl-sn-glycerol 3-phosphate) by esterifying an acyl-group to the sn-2 position of the glycerol backbone. PA is then transferred to the inner mitochondrial membrane to continue cardiolipin synthesis. Fourth, magnesium-dependent phosphatidate cytidylyltransferase catalyzes the conversion of PA into CDP-diacylglycerol. Fifth, CDP-diacylglycerol--glycerol-3-phosphate 3-phosphatidyltransferase synthesizes phosphatidylglycerophosphate (PGP). Sixth, phosphatidylglycerophosphatase and protein-tyrosine phosphatase dephosphorylates PGP to form phosphatidylglycerol (PG). Last, cardiolipin synthase catalyzes the synthesis of cardiolipin by transferring a phosphatidyl group from a second CDP-diacylglycerol to PG. It requires a divalent metal cation cofactor.

Proteins:
Phosphatidate cytidylyltransferase (CdsA-RA, B6IDT4); BcDNA.GH07066 (mino, Q9Y137); 1-acyl-sn-glycerol-3-phosphate acyltransferase (Agpat1, Q9VYJ4); Glycerol-3-phosphate dehydrogenase [NAD(+)], cytoplasmic (Gpdh, Q9VML0); CDP-diacylglycerol--glycerol-3-phosphate 3-phosphatidyltransferase (PL D, Q9VE36); Phosphatidylglycerophosphatase and protein-tyrosine phosphatase 1 (PTPMT1, Q9VCI6); Probable cardiolipin synthase (CMP-forming) (CLS, Q9VBN4)

Metabolites:
CDP-DG(14:0/18:3(9Z,12Z,15Z)); CDP-DG(20:4(5Z,8Z,11Z,14Z)/22:0); CL(14:0/18:3(9Z,12Z,15Z)/20:4(5Z,8Z,11Z,14Z)/22:0); Coenzyme A; Cytidine monophosphate; Cytidine triphosphate; Dihydroxyacetone phosphate; Glycerol 3-phosphate; Hydrogen Ion; LPA(14:0/0:0); NAD; NADH; PA(14:0/18:3(9Z,12Z,15Z)); PG(14:0/18:3(9Z,12Z,15Z)); PGP(14:0/18:3(9Z,12Z,15Z)); Phosphate; Pyrophosphate; Tetradecanoyl-CoA; Water; alpha-Linolenoyl-CoA

Steps:
1. NADH + Dihydroxyacetone phosphate + Hydrogen Ion => NAD + Glycerol 3-phosphate; catalyst: Glycerol-3-phosphate dehydrogenase [NAD(+)], cytoplasmic (Gpdh)
2. Tetradecanoyl-CoA + Glycerol 3-phosphate => Coenzyme A + LPA(14:0/0:0); catalyst: BcDNA.GH07066 (mino)
3. alpha-Linolenoyl-CoA + LPA(14:0/0:0) => Coenzyme A + PA(14:0/18:3(9Z,12Z,15Z)); catalyst: 1-acyl-sn-glycerol-3-phosphate acyltransferase (Agpat1)
4. Transport: PA(14:0/18:3(9Z,12Z,15Z)) [Mitochondrial Outer Membrane] => PA(14:0/18:3(9Z,12Z,15Z)) [Mitochondrial Inner Membrane]
5. Cytidine triphosphate + PA(14:0/18:3(9Z,12Z,15Z)) => CDP-DG(14:0/18:3(9Z,12Z,15Z)) + Pyrophosphate; catalyst: Phosphatidate cytidylyltransferase (CdsA-RA); EC 2.7.7.41
6. CDP-DG(14:0/18:3(9Z,12Z,15Z)) + Glycerol 3-phosphate => Cytidine monophosphate + PGP(14:0/18:3(9Z,12Z,15Z)); catalyst: CDP-diacylglycerol--glycerol-3-phosphate 3-phosphatidyltransferase (PL D); EC 2.7.8.5
7. Water + PGP(14:0/18:3(9Z,12Z,15Z)) => PG(14:0/18:3(9Z,12Z,15Z)) + Phosphate; catalyst: Phosphatidylglycerophosphatase and protein-tyrosine phosphatase 1 (PTPMT1)
8. CDP-DG(20:4(5Z,8Z,11Z,14Z)/22:0) + PG(14:0/18:3(9Z,12Z,15Z)) => Cytidine monophosphate + CL(14:0/18:3(9Z,12Z,15Z)/20:4(5Z,8Z,11Z,14Z)/22:0); catalyst: Probable cardiolipin synthase (CMP-forming) (CLS)

Linked pathways:
Glycolysis via Dihydroxyacetone phosphate